Biotin metabolism in Enterococcus faecium LCT EF258
Subsystem of AGORA2 Enterococcus faecium LCT EF258, a genome-scale metabolic model of Enterococcus faecium LCT EF258, version 2.01. It holds 3 reactions and 5 genes.

- Biotin amide + Water <-> Biotin + Ammonium in the cytosol. Biotin-amide amidohydrolase, encoded by D449_RS0101665.
- Holocarboxylase (biotin covalent bound to Lys residue of apoC) + ATP + Bicarbonate -> ADP + Carboxybiotin-carboxyl-carrier protein + proton + hydrogenphosphate in the cytosol. biotin-carboxyl-carrier-protein:carbon-dioxide ligase (ADP-forming), encoded by (D449_RS0108725 and unknown gene and D449_RS0111465 and D449_RS0111455) or WP_016852982.1.
- Biocytin + Water -> Biotin + L-lysine in the cytosol. Biotinidase (Biotin) (EC 3.5.1.12), encoded by D449_RS0101665.